A KEGG organism pathway
Organism: Shigella flexneri 301 (serotype 2a) (Prokaryotes > Bacteria > Enterobacteria > Shigella)
Projected from a reference pathway through KEGG orthologs, so not all of it need apply to this organism.

Reaction sequence 1
1. beta-D-Glucose 6-phosphate => D-Glucono-1,5-lactone 6-phosphate. beta-D-Glucose 6-phosphate + NADP+ <=> D-Glucono-1,5-lactone 6-phosphate + NADPH + H+ (R02736, EC 1.1.1.363, 1.1.1.49). Catalysed by glucose-6-phosphate 1-dehydrogenase: zwf (SF1862). Alternatively: beta-D-Glucose 6-phosphate + NAD+ <=> D-Glucono-1,5-lactone 6-phosphate + NADH + H+ (R10907, EC 1.1.1.363). Catalysed by glucose-6-phosphate 1-dehydrogenase: zwf.
2. D-Glucono-1,5-lactone 6-phosphate => 6-Phospho-D-gluconate. D-Glucono-1,5-lactone 6-phosphate + H2O <=> 6-Phospho-D-gluconate (R02035, EC 3.1.1.31). Catalysed by 6-phosphogluconolactonase: ybhE (SF0888).
3. 6-Phospho-D-gluconate => D-Ribulose 5-phosphate. 6-Phospho-D-gluconate + NADP+ <=> D-Ribulose 5-phosphate + CO2 + NADPH + H+ (R01528, EC 1.1.1.44). Catalysed by 6-phosphogluconate dehydrogenase: gnd (SF2091). Alternatively: 6-Phospho-D-gluconate + NAD+ <=> D-Ribulose 5-phosphate + CO2 + NADH + H+ (R10221, EC 1.1.1.343). Catalysed by 6-phosphogluconate dehydrogenase: gnd.
4. D-Ribulose 5-phosphate <=> D-Xylulose 5-phosphate (R01529, EC 5.1.3.1). Catalysed by ribulose-phosphate 3-epimerase: rpe (SF3404).
5. From the product of step 3: D-Ribulose 5-phosphate <=> D-Ribose 5-phosphate. D-Ribose 5-phosphate <=> D-Ribulose 5-phosphate (R01056, EC 5.3.1.6). Catalysed by ribose 5-phosphate isomerase A: rpiA (SF2899).
6. D-Ribose 5-phosphate + D-Xylulose 5-phosphate <=> Sedoheptulose 7-phosphate + D-Glyceraldehyde 3-phosphate. Sedoheptulose 7-phosphate + D-Glyceraldehyde 3-phosphate <=> D-Ribose 5-phosphate + D-Xylulose 5-phosphate (R01641, EC 2.2.1.1). Catalysed by transketolase: tktB (SF2507), tktA (SF2925).
7. Sedoheptulose 7-phosphate + D-Glyceraldehyde 3-phosphate <=> D-Erythrose 4-phosphate + D-Fructose 6-phosphate (R08575, EC 2.2.1.2). Catalysed by transaldolase: talB (SF0009), talA (SF2506).
8. D-Erythrose 4-phosphate + D-Xylulose 5-phosphate <=> D-Fructose 6-phosphate + D-Glyceraldehyde 3-phosphate. D-Fructose 6-phosphate + D-Glyceraldehyde 3-phosphate <=> D-Erythrose 4-phosphate + D-Xylulose 5-phosphate (R01067, EC 2.2.1.1). Catalysed by transketolase: tktB, tktA.
9. D-Fructose 6-phosphate <=> alpha-D-Glucose 6-phosphate. alpha-D-Glucose 6-phosphate <=> D-Fructose 6-phosphate (R13199, EC 5.3.1.9). Catalysed by glucose-6-phosphate isomerase: pgi (SF4180).
10. alpha-D-Glucose 6-phosphate <=> beta-D-Glucose 6-phosphate (R02739, EC 5.3.1.9). Catalysed by glucose-6-phosphate isomerase: pgi.

Reaction sequence 2
1. alpha-D-Glucose => alpha-D-Glucose 6-phosphate. ATP + alpha-D-Glucose <=> ADP + alpha-D-Glucose 6-phosphate (R01786, EC 2.7.1.2). Catalysed by glucokinase: glk (SF2454).
2. alpha-D-Glucose 6-phosphate <=> D-Fructose 6-phosphate. Reaction R13199 (pgi), as in step 9 of reaction sequence 1.
3. D-Fructose 6-phosphate => D-Fructose 1,6-bisphosphate. ATP + D-Fructose 6-phosphate <=> ADP + D-Fructose 1,6-bisphosphate (R00756, EC 2.7.1.11). Catalysed by 6-phosphofructokinase 1: pfkA (SF3994); 6-phosphofructokinase 2: pfkB (SF1507).
4. D-Fructose 1,6-bisphosphate <=> Glycerone phosphate + D-Glyceraldehyde 3-phosphate (R01068, EC 4.1.2.13). Catalysed by fructose-bisphosphate aldolase, class II: fba (SF2910); fructose-bisphosphate aldolase, class I: SF2159.
5. Glycerone phosphate <=> D-Glyceraldehyde 3-phosphate. D-Glyceraldehyde 3-phosphate <=> Glycerone phosphate (R01015, EC 5.3.1.1). Catalysed by triosephosphate isomerase (TIM): tpiA (SF3997).
6. D-Glyceraldehyde 3-phosphate <=> 3-Phospho-D-glyceroyl phosphate. D-Glyceraldehyde 3-phosphate + Orthophosphate + NAD+ <=> 3-Phospho-D-glyceroyl phosphate + NADH + H+ (R01061, EC 1.2.1.12). Catalysed by glyceraldehyde 3-phosphate dehydrogenase (phosphorylating): gapA (SF1444), SF1795, gapC (SF1796).
7. 3-Phospho-D-glyceroyl phosphate <=> 3-Phospho-D-glycerate. ATP + 3-Phospho-D-glycerate <=> ADP + 3-Phospho-D-glyceroyl phosphate (R01512, EC 2.7.2.3). Catalysed by phosphoglycerate kinase: pgk (SF2911).
8. 3-Phospho-D-glycerate <=> 2-Phospho-D-glycerate. 2-Phospho-D-glycerate <=> 3-Phospho-D-glycerate (R01518, EC 5.4.2.11, 5.4.2.12). Catalysed by 2,3-bisphosphoglycerate-dependent phosphoglycerate mutase: gpmA (SF0549); 2,3-bisphosphoglycerate-independent phosphoglycerate mutase: yibO (SF3651); 2,3-bisphosphoglycerate-dependent phosphoglycerate mutase: gpmB (SF4427).
9. 2-Phospho-D-glycerate <=> Phosphoenolpyruvate. 2-Phospho-D-glycerate <=> Phosphoenolpyruvate + H2O (R00658, EC 4.2.1.11). Catalysed by enolase 1/2/3: eno (SF2794).
10. Phosphoenolpyruvate => Pyruvate. ATP + Pyruvate <=> ADP + Phosphoenolpyruvate (R00200, EC 2.7.1.40). Catalysed by pyruvate kinase: pykF (SF1705), pykA (SF1864).

Reaction sequence 3
1. Acetyl-CoA + Oxaloacetate <=> Citrate. Citrate + CoA <=> Acetyl-CoA + H2O + Oxaloacetate (R00351, EC 2.3.3.1). Catalysed by citrate synthase: gltA (SF0577).
2. Citrate => Isocitrate. Citrate <=> cis-Aconitate + H2O (R01325, EC 4.2.1.3). Catalysed by aconitate hydratase 2 / 2-methylisocitrate dehydratase: acnB (SF0115); aconitate hydratase A / 2-methylisocitrate dehydratase: acnA (SF1280). Then: Isocitrate <=> cis-Aconitate + H2O (R01900, EC 4.2.1.3). Catalysed by aconitate hydratase 2 / 2-methylisocitrate dehydratase: acnB; aconitate hydratase A / 2-methylisocitrate dehydratase: acnA. Alternatively: Citrate <=> Isocitrate (R01324, EC 4.2.1.3). Catalysed by aconitate hydratase 2 / 2-methylisocitrate dehydratase: acnB; aconitate hydratase A / 2-methylisocitrate dehydratase: acnA.
3. Isocitrate => 2-Oxoglutarate. Isocitrate + NADP+ <=> Oxalosuccinate + NADPH + H+ (R01899, EC 1.1.1.42). Catalysed by isocitrate dehydrogenase: icdA (SF1155). Then: Oxalosuccinate <=> 2-Oxoglutarate + CO2 (R00268, EC 1.1.1.42). Catalysed by isocitrate dehydrogenase: icdA. Alternatively: Isocitrate + NADP+ <=> 2-Oxoglutarate + CO2 + NADPH + H+ (R00267, EC 1.1.1.42). Catalysed by isocitrate dehydrogenase: icdA.
4. 2-Oxoglutarate + Enzyme N6-(lipoyl)lysine => [Dihydrolipoyllysine-residue succinyltransferase] S-succinyldihydrolipoyllysine. 2-Oxoglutarate + Thiamin diphosphate <=> 3-Carboxy-1-hydroxypropyl-ThPP + CO2 (R00621, EC 1.2.4.2). Catalysed by 2-oxoglutarate dehydrogenase E1 component: sucA (SF0571). Then: 3-Carboxy-1-hydroxypropyl-ThPP + Enzyme N6-(lipoyl)lysine <=> [Dihydrolipoyllysine-residue succinyltransferase] S-succinyldihydrolipoyllysine + Thiamin diphosphate (R03316, EC 1.2.4.2). Catalysed by 2-oxoglutarate dehydrogenase E1 component: sucA. Alternatively: 2-Oxoglutarate + Enzyme N6-(lipoyl)lysine <=> [Dihydrolipoyllysine-residue succinyltransferase] S-succinyldihydrolipoyllysine + CO2 (R01700, EC 1.2.4.2). Catalysed by 2-oxoglutarate dehydrogenase E1 component: sucA.
5. [Dihydrolipoyllysine-residue succinyltransferase] S-succinyldihydrolipoyllysine => Succinyl-CoA + Enzyme N6-(dihydrolipoyl)lysine. Succinyl-CoA + Enzyme N6-(dihydrolipoyl)lysine <=> CoA + [Dihydrolipoyllysine-residue succinyltransferase] S-succinyldihydrolipoyllysine (R02570, EC 2.3.1.61). Catalysed by 2-oxoglutarate dehydrogenase E2 component (dihydrolipoamide succinyltransferase): sucB (SF0570).
6. Enzyme N6-(dihydrolipoyl)lysine => Enzyme N6-(lipoyl)lysine. Enzyme N6-(dihydrolipoyl)lysine + NAD+ <=> Enzyme N6-(lipoyl)lysine + NADH + H+ (R07618, EC 1.8.1.4). Catalysed by dihydrolipoyl dehydrogenase: lpdA (SF0113).
7. Succinyl-CoA <=> Succinate. ATP + Succinate + CoA <=> ADP + Orthophosphate + Succinyl-CoA (R00405, EC 6.2.1.5). Catalysed by succinyl-CoA synthetase alpha subunit: sucD (SF0568); succinyl-CoA synthetase beta subunit: sucC (SF0569).
8. Succinate <=> Fumarate. Quinone + Succinate <=> Hydroquinone + Fumarate (R02164, EC 1.3.5.1). Catalysed by succinate dehydrogenase flavoprotein subunit: sdhA (SF0574); succinate dehydrogenase iron-sulfur subunit: sdhB (SF0573); succinate dehydrogenase cytochrome b subunit: sdhC (SF0576); succinate dehydrogenase membrane anchor subunit: sdhD (SF0575); succinate dehydrogenase flavoprotein subunit: frdA (SF4312); succinate dehydrogenase iron-sulfur subunit: frdB (SF4311); succinate dehydrogenase subunit C: frdC (SF4310); succinate dehydrogenase subunit D: frdD (SF4309).
9. Fumarate <=> (S)-Malate. (S)-Malate <=> Fumarate + H2O (R01082, EC 4.2.1.2). Catalysed by fumarate hydratase, class I: fumA (SF1635), fumB (SF4101); fumarate hydratase, class II: fumC (SF1634).
10. (S)-Malate <=> Oxaloacetate. (S)-Malate + NAD+ <=> Oxaloacetate + NADH + H+ (R00342, EC 1.1.1.37). Catalysed by malate dehydrogenase: mdh (SF3276).

Reaction sequence 4
1. Acetyl-CoA + Oxaloacetate <=> Citrate. Reaction R00351 (gltA), as in step 1 of reaction sequence 3.
2. Citrate => cis-Aconitate. Reaction R01325 (acnB, acnA), as in step 2 of reaction sequence 3.
3. cis-Aconitate => Isocitrate. Reaction R01900 (acnB, acnA), as in step 2 of reaction sequence 3.
4. Isocitrate => Glyoxylate. Isocitrate <=> Succinate + Glyoxylate (R00479, EC 4.1.3.1). Catalysed by isocitrate/methylisocitrate lyase: aceA (SF4081).
5. Acetyl-CoA + Glyoxylate <=> (S)-Malate. (S)-Malate + CoA <=> Acetyl-CoA + H2O + Glyoxylate (R00472, EC 2.3.3.9). Catalysed by malate synthase: glcB (SF3015).
6. (S)-Malate <=> Oxaloacetate. Reaction R00342 (mdh), as in step 10 of reaction sequence 3.

Reaction sequence 5
1. beta-D-Glucose 6-phosphate => D-Glucono-1,5-lactone 6-phosphate. Reaction R02736 (zwf), as in step 1 of reaction sequence 1.
2. D-Glucono-1,5-lactone 6-phosphate => 6-Phospho-D-gluconate. Reaction R02035 (ybhE), as in step 2 of reaction sequence 1.
3. 6-Phospho-D-gluconate => 2-Dehydro-3-deoxy-6-phospho-D-gluconate. 6-Phospho-D-gluconate <=> 2-Dehydro-3-deoxy-6-phospho-D-gluconate + H2O (R02036, EC 4.2.1.12). Catalysed by phosphogluconate dehydratase: edd (SF1861).
4. 2-Dehydro-3-deoxy-6-phospho-D-gluconate <=> D-Glyceraldehyde 3-phosphate + Pyruvate (R05605, EC 4.1.2.14). Catalysed by 2-dehydro-3-deoxyphosphogluconate aldolase / (4S)-4-hydroxy-2-oxoglutarate aldolase: eda (SF1860).

Reaction sequence 6
1. Glycine + Lipoylprotein <=> [Protein]-S8-aminomethyldihydrolipoyllysine + CO2 (R03425, EC 1.4.4.2). Catalysed by glycine cleavage system P protein (glycine dehydrogenase): gcvP (SF2889).
2. [Protein]-S8-aminomethyldihydrolipoyllysine + Tetrahydrofolate <=> Dihydrolipoylprotein + 5,10-Methylenetetrahydrofolate + Ammonia (R04125, EC 2.1.2.10). Catalysed by glycine cleavage system T protein (aminomethyltransferase): gcvT (SF2891).
3. Dihydrolipoylprotein => Lipoylprotein. Dihydrolipoylprotein + NAD+ <=> Lipoylprotein + NADH + H+ (R03815, EC 1.8.1.4). Catalysed by dihydrolipoyl dehydrogenase: lpdA.
4. From the substrate of step 2: Glycine + Tetrahydrofolate => Ammonia + 5,10-Methylenetetrahydrofolate. Glycine + Tetrahydrofolate + NAD+ <=> 5,10-Methylenetetrahydrofolate + Ammonia + CO2 + NADH + H+ (R01221, EC 1.4.1.27). Catalysed by glycine cleavage system P protein (glycine dehydrogenase): gcvP; dihydrolipoyl dehydrogenase: lpdA; glycine cleavage system T protein (aminomethyltransferase): gcvT; glycine cleavage system H protein: gcvH (SF2890).

Reaction sequence 7
1. 3-Phospho-D-glycerate => 3-Phosphonooxypyruvate. 3-Phospho-D-glycerate + NAD+ <=> 3-Phosphonooxypyruvate + NADH + H+ (R01513, EC 1.1.1.95). Catalysed by D-3-phosphoglycerate dehydrogenase / 2-oxoglutarate reductase: serA (SF2898).
2. 3-Phosphonooxypyruvate => O-Phospho-L-serine. O-Phospho-L-serine + 2-Oxoglutarate <=> 3-Phosphonooxypyruvate + L-Glutamate (R04173, EC 2.6.1.52). Catalysed by phosphoserine aminotransferase: serC (SF0902).
3. O-Phospho-L-serine => L-Serine. O-Phospho-L-serine + H2O <=> L-Serine + Orthophosphate (R00582, EC 3.1.3.3). Catalysed by phosphoserine phosphatase: serB (SF4420).

Reaction sequence 8
1. Pyruvate + Thiamin diphosphate => 2-(alpha-Hydroxyethyl)thiamine diphosphate. Pyruvate + Thiamin diphosphate <=> 2-(alpha-Hydroxyethyl)thiamine diphosphate + CO2 (R00014, EC 1.2.4.1). Catalysed by pyruvate dehydrogenase E1 component: aceE (SF0111).
2. 2-(alpha-Hydroxyethyl)thiamine diphosphate + Enzyme N6-(lipoyl)lysine <=> [Dihydrolipoyllysine-residue acetyltransferase] S-acetyldihydrolipoyllysine + Thiamin diphosphate (R03270, EC 1.2.4.1). Catalysed by pyruvate dehydrogenase E1 component: aceE.
3. [Dihydrolipoyllysine-residue acetyltransferase] S-acetyldihydrolipoyllysine => Acetyl-CoA + Enzyme N6-(dihydrolipoyl)lysine. Acetyl-CoA + Enzyme N6-(dihydrolipoyl)lysine <=> CoA + [Dihydrolipoyllysine-residue acetyltransferase] S-acetyldihydrolipoyllysine (R02569, EC 2.3.1.12). Catalysed by pyruvate dehydrogenase E2 component (dihydrolipoyllysine-residue acetyltransferase): aceF (SF0112).
* Alternative to steps 1-3: Pyruvate => Acetyl-CoA. Pyruvate + CoA + NAD+ <=> Acetyl-CoA + CO2 + NADH + H+ (R00209, EC 1.2.1.104). Catalysed by pyruvate dehydrogenase E1 component: aceE; dihydrolipoyl dehydrogenase: lpdA; pyruvate dehydrogenase E2 component (dihydrolipoyllysine-residue acetyltransferase): aceF. Alternatively: 2 Reduced ferredoxin + Acetyl-CoA + CO2 + 2 H+ <=> 2 Oxidized ferredoxin + Pyruvate + CoA (R01196, EC 1.2.7.1). Catalysed by pyruvate-ferredoxin/flavodoxin oxidoreductase: ydbK (SF1822). Alternatively: Pyruvate + CoA + Oxidized flavodoxin <=> Acetyl-CoA + CO2 + Reduced flavodoxin (R10866, EC 1.2.8.1). Catalysed by pyruvate-ferredoxin/flavodoxin oxidoreductase: ydbK.
4. Enzyme N6-(dihydrolipoyl)lysine => Enzyme N6-(lipoyl)lysine. Reaction R07618 (lpdA), as in step 6 of reaction sequence 3.

Reaction sequence 9
1. L-Serine => O-Acetyl-L-serine. L-Serine + Acetyl-CoA <=> O-Acetyl-L-serine + CoA (R00586, EC 2.3.1.30). Catalysed by serine O-acetyltransferase: cysE (SF3646).
2. O-Acetyl-L-serine + Hydrogen sulfide => L-Cysteine. O-Acetyl-L-serine + Hydrogen sulfide <=> L-Cysteine + Acetate (R00897, EC 2.5.1.47). Catalysed by cysteine synthase: cysK (SF2469).

Reaction sequence 10
1. Acetyl-CoA <=> Acetyl phosphate. Acetyl-CoA + Orthophosphate <=> CoA + Acetyl phosphate (R00230, EC 2.3.1.8). Catalysed by phosphate acetyltransferase: pta (SF2373).
2. Acetyl phosphate <=> Acetate. ATP + Acetate <=> ADP + Acetyl phosphate (R00315, EC 2.7.2.1). Catalysed by acetate kinase: ackA (SF2372).

Reaction sequence 11 (genes listed for only part of it)
1. CO2 + D-Ribulose 1,5-bisphosphate => 3-Phospho-D-glycerate. Reaction R00024. No gene is listed for this step.
2. 3-Phospho-D-glycerate <=> 3-Phospho-D-glyceroyl phosphate. Reaction R01512 (pgk), as in step 7 of reaction sequence 2.
3. 3-Phospho-D-glyceroyl phosphate <=> D-Glyceraldehyde 3-phosphate. Reaction R01061 (gapA, SF1795, gapC), as in step 6 of reaction sequence 2.
4. D-Glyceraldehyde 3-phosphate <=> Glycerone phosphate. Reaction R01015 (tpiA), as in step 5 of reaction sequence 2.
5. D-Glyceraldehyde 3-phosphate + Glycerone phosphate <=> D-Fructose 1,6-bisphosphate. Reaction R01068 (fba, SF2159), as in step 4 of reaction sequence 2.
6. D-Fructose 1,6-bisphosphate => D-Fructose 6-phosphate. D-Fructose 1,6-bisphosphate + H2O <=> D-Fructose 6-phosphate + Orthophosphate (R00762, EC 3.1.3.11). Catalysed by fructose-1,6-bisphosphatase II: glpX (SF4003); fructose-1,6-bisphosphatase I: fbp (SF4258).
7. D-Fructose 6-phosphate + D-Glyceraldehyde 3-phosphate <=> D-Erythrose 4-phosphate + D-Xylulose 5-phosphate. Reaction R01067 (tktB, tktA), as in step 8 of reaction sequence 1.
8. D-Erythrose 4-phosphate + Glycerone phosphate => Sedoheptulose 1,7-bisphosphate. Sedoheptulose 1,7-bisphosphate <=> Glycerone phosphate + D-Erythrose 4-phosphate (R01829, EC 4.1.2.13). Catalysed by fructose-bisphosphate aldolase, class II: fba; fructose-bisphosphate aldolase, class I: SF2159.
9. From the product of step 7: D-Erythrose 4-phosphate + D-Fructose 6-phosphate <=> Sedoheptulose 7-phosphate + D-Glyceraldehyde 3-phosphate. Reaction R08575 (talB, talA), as in step 7 of reaction sequence 1.
10. From the product of step 8: Sedoheptulose 1,7-bisphosphate => Sedoheptulose 7-phosphate. Reaction R01845. No gene is listed for this step.
11. Sedoheptulose 7-phosphate + D-Glyceraldehyde 3-phosphate <=> D-Ribose 5-phosphate + D-Xylulose 5-phosphate. Reaction R01641 (tktB, tktA), as in step 6 of reaction sequence 1.
12. D-Ribose 5-phosphate <=> D-Ribulose 5-phosphate. Reaction R01056 (rpiA), as in step 5 of reaction sequence 1.
13. From the product of step 11: D-Xylulose 5-phosphate <=> D-Ribulose 5-phosphate. Reaction R01529 (rpe), as in step 4 of reaction sequence 1.
14. D-Ribulose 5-phosphate => D-Ribulose 1,5-bisphosphate. ATP + D-Ribulose 5-phosphate <=> ADP + D-Ribulose 1,5-bisphosphate (R01523, EC 2.7.1.19). Catalysed by phosphoribulokinase: prkB (SF3374).

Reaction sequence 12 (genes listed for only part of it)
1. Acetyl-CoA <=> Pyruvate. Reaction R01196 (ydbK), as in the alternative to steps 1-3 of reaction sequence 8. Alternatively: Reaction R10866 (ydbK), as in the alternative to steps 1-3 of reaction sequence 8.
2. Pyruvate => Phosphoenolpyruvate. ATP + Pyruvate + H2O <=> AMP + Phosphoenolpyruvate + Orthophosphate (R00199, EC 2.7.9.2). Catalysed by pyruvate, water dikinase: ppsA (SF1528).
3. Phosphoenolpyruvate => Oxaloacetate. Orthophosphate + Oxaloacetate <=> H2O + Phosphoenolpyruvate + CO2 (R00345, EC 4.1.1.31). Catalysed by phosphoenolpyruvate carboxylase: ppc (SF4033).
4. Oxaloacetate <=> (S)-Malate. Reaction R00342 (mdh), as in step 10 of reaction sequence 3.
5. (S)-Malate <=> Fumarate. Reaction R01082 (fumA, fumB, fumC), as in step 9 of reaction sequence 3.
6. Fumarate <=> Succinate. Reaction R02164 (sdhA, sdhB, sdhC, sdhD, frdA, frdB, frdC, frdD), as in step 8 of reaction sequence 3.
7. Succinate <=> Succinyl-CoA. Reaction R00405 (sucD, sucC), as in step 7 of reaction sequence 3.
8. Succinyl-CoA <=> 2-Oxoglutarate. Reaction R01197. No gene is listed for this step.
9. 2-Oxoglutarate <=> Isocitrate. Reaction R00267 (icdA), as in step 3 of reaction sequence 3.
10. Isocitrate => cis-Aconitate. Reaction R01900 (acnB, acnA), as in step 2 of reaction sequence 3.
11. cis-Aconitate => Citrate. Reaction R01325 (acnB, acnA), as in step 2 of reaction sequence 3.
12. Citrate => (3S)-Citryl-CoA. Reaction R01322. No gene is listed for this step.
13. (3S)-Citryl-CoA => Oxaloacetate + Acetyl-CoA. Reaction R00354. No gene is listed for this step.

Further reactions
* Acetyl-CoA => Malonyl-CoA. ATP + Acetyl-CoA + HCO3- <=> ADP + Orthophosphate + Malonyl-CoA (R00742, EC 6.4.1.2). Catalysed by acetyl-CoA carboxylase, biotin carboxylase subunit: accC (SF3294); acetyl-CoA carboxylase carboxyl transferase subunit alpha: accA (SF0175); acetyl-CoA carboxylase carboxyl transferase subunit beta: accD (SF2392); acetyl-CoA carboxylase biotin carboxyl carrier protein: accB (SF3293).
* 3-Hydroxypropionyl-CoA => Propenoyl-CoA. 3-Hydroxypropionyl-CoA <=> Propenoyl-CoA + H2O (R03045, EC 4.2.1.17). Catalysed by 3-hydroxyacyl-CoA dehydrogenase / enoyl-CoA hydratase / 3-hydroxybutyryl-CoA epimerase: fadJ (SF2419); 3-hydroxyacyl-CoA dehydrogenase / enoyl-CoA hydratase / 3-hydroxybutyryl-CoA epimerase / enoyl-CoA isomerase: fadB (SF3922).
* (R)-Methylmalonyl-CoA <=> Succinyl-CoA (R00833, EC 5.4.99.2). Catalysed by methylmalonyl-CoA mutase: sbm (SF2902).
* Crotonoyl-CoA <=> (S)-3-Hydroxybutanoyl-CoA. (S)-3-Hydroxybutanoyl-CoA <=> Crotonoyl-CoA + H2O (R03026, EC 4.2.1.17). Catalysed by 3-hydroxyacyl-CoA dehydrogenase / enoyl-CoA hydratase / 3-hydroxybutyryl-CoA epimerase: fadJ; 3-hydroxyacyl-CoA dehydrogenase / enoyl-CoA hydratase / 3-hydroxybutyryl-CoA epimerase / enoyl-CoA isomerase: fadB.
* (S)-3-Hydroxybutanoyl-CoA <=> Acetoacetyl-CoA. (S)-3-Hydroxybutanoyl-CoA + NAD+ <=> Acetoacetyl-CoA + NADH + H+ (R01975, EC 1.1.1.35). Catalysed by 3-hydroxyacyl-CoA dehydrogenase / enoyl-CoA hydratase / 3-hydroxybutyryl-CoA epimerase: fadJ; 3-hydroxyacyl-CoA dehydrogenase / enoyl-CoA hydratase / 3-hydroxybutyryl-CoA epimerase / enoyl-CoA isomerase: fadB.
* Acetoacetyl-CoA <=> Acetyl-CoA. 2 Acetyl-CoA <=> CoA + Acetoacetyl-CoA (R00238, EC 2.3.1.9). Catalysed by acetyl-CoA C-acetyltransferase: yqeF (SF2854).
* Hydrogen peroxide => Oxygen. 2 Hydrogen peroxide <=> Oxygen + 2 H2O (R00009, EC 1.11.1.6). Catalysed by catalase: katE (SF1496).
* Glycine => L-Serine. 5,10-Methylenetetrahydrofolate + Glycine + H2O <=> Tetrahydrofolate + L-Serine (R00945, EC 2.1.2.1). Catalysed by glycine hydroxymethyltransferase: glyA (SF2598).
* (S)-Malate <=> Pyruvate. (S)-Malate + NAD+ <=> Pyruvate + CO2 + NADH + H+ (R00214, EC 1.1.1.38). Catalysed by malate dehydrogenase (oxaloacetate-decarboxylating): sfcA (SF1746).
* 10-Formyltetrahydrofolate => 5,10-Methenyltetrahydrofolate. 5,10-Methenyltetrahydrofolate + H2O <=> 10-Formyltetrahydrofolate + H+ (R01655, EC 3.5.4.9). Catalysed by methylenetetrahydrofolate dehydrogenase (NADP+) / methenyltetrahydrofolate cyclohydrolase: folD (SF0460).
* 5,10-Methenyltetrahydrofolate => 5,10-Methylenetetrahydrofolate. 5,10-Methylenetetrahydrofolate + NADP+ <=> 5,10-Methenyltetrahydrofolate + NADPH (R01220, EC 1.5.1.5). Catalysed by methylenetetrahydrofolate dehydrogenase (NADP+) / methenyltetrahydrofolate cyclohydrolase: folD.
* 5,10-Methylenetetrahydrofolate => 5-Methyltetrahydrofolate. 5-Methyltetrahydrofolate + NAD+ <=> 5,10-Methylenetetrahydrofolate + NADH + H+ (R07168, EC 1.5.1.54). Catalysed by methylenetetrahydrofolate reductase (NADH): metF (SF4019).
* 2-Dehydro-3-deoxy-D-gluconate => 2-Dehydro-3-deoxy-6-phospho-D-gluconate. ATP + 2-Dehydro-3-deoxy-D-gluconate <=> ADP + 2-Dehydro-3-deoxy-6-phospho-D-gluconate (R01541, EC 2.7.1.45). Catalysed by 2-dehydro-3-deoxygluconokinase: kdgK (SF3557).
* Oxaloacetate => Phosphoenolpyruvate. ATP + Oxaloacetate <=> ADP + Phosphoenolpyruvate + CO2 (R00341, EC 4.1.1.49). Catalysed by phosphoenolpyruvate carboxykinase (ATP): pckA (SF3422).
* (S)-Malate <=> Pyruvate + CO2. (S)-Malate + NADP+ <=> Pyruvate + CO2 + NADPH + H+ (R00216, EC 1.1.1.40). Catalysed by malate dehydrogenase (oxaloacetate-decarboxylating)(NADP+): SF2505.
* D-Ribose 5-phosphate <=> 5-Phospho-alpha-D-ribose 1-diphosphate. ATP + D-Ribose 5-phosphate <=> AMP + 5-Phospho-alpha-D-ribose 1-diphosphate (R01049, EC 2.7.6.1). Catalysed by ribose-phosphate pyrophosphokinase: prsA (SF1210).
* (Z)-But-2-ene-1,2,3-tricarboxylate <=> (2S,3R)-3-Hydroxybutane-1,2,3-tricarboxylate. (2S,3R)-3-Hydroxybutane-1,2,3-tricarboxylate <=> (Z)-But-2-ene-1,2,3-tricarboxylate + H2O (R04425, EC 4.2.1.99). Catalysed by aconitate hydratase 2 / 2-methylisocitrate dehydratase: acnB; aconitate hydratase A / 2-methylisocitrate dehydratase: acnA.
* Succinate semialdehyde <=> 4-Hydroxybutanoic acid. 4-Hydroxybutanoic acid + NAD+ <=> Succinate semialdehyde + NADH + H+ (R01644, EC 1.1.1.61). Catalysed by 4-hydroxybutyrate dehydrogenase / sulfolactaldehyde 3-reductase: yihU (SF3954).
* 2-Oxoglutarate => Succinyl-CoA. 2-Oxoglutarate + CoA + NAD+ <=> Succinyl-CoA + CO2 + NADH + H+ (R08549, EC 1.2.1.105). Catalysed by 2-oxoglutarate dehydrogenase E1 component: sucA; dihydrolipoyl dehydrogenase: lpdA; 2-oxoglutarate dehydrogenase E2 component (dihydrolipoamide succinyltransferase): sucB.
* alpha-D-Glucose 6-phosphate <=> beta-D-Fructose 6-phosphate (R02740, EC 5.3.1.9). Catalysed by glucose-6-phosphate isomerase: pgi.
* L-Serine => Ammonia + Pyruvate. L-Serine <=> Pyruvate + Ammonia (R00220, EC 4.3.1.17, 4.3.1.19). Catalysed by L-serine dehydratase: sdaA (SF1414), sdaB (SF2811), SF3152; threonine dehydratase: tdcB (SF3157), ilvA (SF3847).
* Ammonia => Carbamoyl phosphate. ATP + Ammonia + HCO3- <=> ADP + Carbamoyl phosphate + H2O (R00150, EC 2.7.2.2). Catalysed by carbamate kinase: arcC (SF0452).
* Formate => CO2. Formate + NAD+ <=> H+ + CO2 + NADH (R00519, EC 1.17.1.9). Catalysed by formate dehydrogenase major subunit: fdoG (SF3970); formate dehydrogenase iron-sulfur subunit: fdoH (SF3969); formate dehydrogenase subunit gamma: fdoI (SF3968).
* D-Gluconic acid => 6-Phospho-D-gluconate. ATP + D-Gluconic acid <=> ADP + 6-Phospho-D-gluconate (R01737, EC 2.7.1.12). Catalysed by gluconokinase: gntK (SF3459).

The pathway described above: Carbon metabolism - Shigella flexneri 301 (serotype 2a)
KEGG pathway sfl01200
Class: Pathway map

Carbon metabolism is the most basic aspect of life. This map presents an overall view of central carbon metabolism, where the number of carbons is shown for each compound denoted by a circle, excluding a cofactor (CoA, CoM, THF, or THMPT) that is replaced by an asterisk. The map contains carbon utilization pathways of glycolysis (map00010), pentose phosphate pathway (map00030), and citrate cycle (map00020), and six known carbon fixation pathways (map00710 and map00720) as well as some pathways of methane metabolism (map00680). The six carbon fixation pathways are: (1) reductive pentose phosphate cycle (Calvin cycle) in plants and cyanobacteria that perform oxygenic photosynthesis, (2) reductive citrate cycle in photosynthetic green sulfur bacteria and some chemolithoautotrophs, (3) 3-hydroxypropionate bi-cycle in photosynthetic green nonsulfur bacteria, two variants of 4-hydroxybutyrate pathways in Crenarchaeota called (4) hydroxypropionate-hydroxybutyrate cycle and (5) dicarboxylate-hydroxybutyrate cycle, and (6) reductive acetyl-CoA pathway in methanogenic bacteria.

Modules complete in this genome
* Serine biosynthesis, glycerate-3P => serine (M00020)
* Cysteine biosynthesis, serine => cysteine (M00021)
* Citrate cycle, first carbon oxidation, oxaloacetate => 2-oxoglutarate (M00010)
* Citrate cycle, second carbon oxidation, 2-oxoglutarate => oxaloacetate (M00011)
* Glyoxylate cycle (M00012)
* Glycolysis, core module involving three-carbon compounds (M00002)
* Pentose phosphate pathway (Pentose phosphate cycle) (M00004)
* PRPP biosynthesis, ribose-5P => PRPP (M00005)
* Pentose phosphate pathway, oxidative phase, glucose-6P => ribulose-5P (M00006)
* Glycolysis (Embden-Meyerhof pathway), glucose => pyruvate (M00001)
* Pentose phosphate pathway, non-oxidative phase, fructose-6P => ribose-5P (M00007)
* Entner-Doudoroff pathway, glucose-6P => glyceraldehyde-3P + pyruvate (M00008)
* Citrate cycle (TCA cycle, Krebs cycle) (M00009)
* Glycine cleavage system (M00621)
* Phosphate acetyltransferase-acetate kinase pathway, acetyl-CoA => acetate (M00579)
* CAM (Crassulacean acid metabolism), dark (M00168)
* Pyruvate oxidation, pyruvate => acetyl-CoA (M00307)
